One subsystem of Path2Models BMID000000141758, a genome-scale metabolic model of Bradyrhizobium sp. (strain BTAi1 / ATCC BAA-1182): 1 reaction and 7 genes.
The model assigns no subsystems; reactions are grouped by the KEGG pathway of their KEGG reaction, so a group may be only a fragment of its pathway. Arrows are two-way because the pipeline did not curate directions.

reaction | equation | compartment | EC | gene rule | PMID
sedoheptulose-7-phosphate:D-glyceraldehyde-3-phosphate glycolaldehydetransferase | sedoheptulose 7-phosphate(2-) + 1-deoxy-1-imino-D-erythrose 4-phosphate <=> 3-amino-3-deoxy-D-fructose 6-phosphate + D-ribose 5-phosphate | intracellular | 2.2.1.-, 2.2.1.1 | BBta_0447 or BBta_3268 or BBta_3269 or BBta_5636 or BBta_5637 or BBta_6399 or BBta_6923 | -

Subsystem: Biosynthesis of ansamycins